Glycolysis/gluconeogenesis in Pseudomonas aeruginosa E2
Subsystem of AGORA2 Pseudomonas aeruginosa E2, a genome-scale metabolic model of Pseudomonas aeruginosa E2, version 2.01. It holds 29 reactions and 68 genes.
Reactions are grouped by the subsystem they have in other AGORA2 strains.

- Ethanol + NAD+ ⇌ Acetaldehyde + H+ + NADH in the cytoplasm. alcohol dehydrogenase (ethanol) (EC 1.1.1.1, 1.1.1.71), encoded by WP_003113628.1 or P998_RS17780 or P998_RS16810 or P998_RS18385 or WP_003145457.1 or WP_003120138.1 or P998_RS17150 or WP_003146520.1 or P998_RS22540 or P998_RS34310 or WP_003118209.1 or P998_RS27580 or WP_003145457.1 or WP_003146520.1 or P998_RS17150 or WP_003120138.1 or P998_RS22540 or P998_RS27580 or WP_003118209.1 or P998_RS34310 or P998_RS18385 or P998_RS16810 or WP_003113628.1 or P998_RS17780.
- Acetaldehyde + H2O + NAD+ → Acetate + 2 H+ + NADH in the cytoplasm. Aldehyde Dehydrogenase (Acetaldehyde, NAD) (EC 1.2.1.3, 1.2.1.5), encoded by WP_003098285.1 or WP_003101230.1 or WP_004365831.1 or WP_003101377.1 or P998_RS28215 or WP_003112672.1 or P998_RS18415 or WP_003107137.1 or P998_RS29960 or P998_RS07050 or WP_003120440.1 or P998_RS30700 or WP_003144022.1 or P998_RS07890 or WP_003117412.1 or WP_003142487.1 or WP_023130144.1 or WP_003113043.1 or WP_003144056.1.
- Acetate + ATP + CoA → Acetyl-CoA + AMP + Diphosphate in the cytoplasm. Acetyl Coenzyme A Synthetase (EC 6.2.1.1), encoded by WP_003110260.1 or WP_003095161.1 or P998_RS25230 or P998_RS23840.
- S-Acetyldihydrolipoamide + CoA ⇌ Acetyl-CoA + dihydrolipoamide in the cytoplasm. pyruvate dehydrogenase (dihydrolipoamide) reversible (EC 2.3.1.12), encoded by P998_RS26690 or P998_RS07235.
- dihydrolipoamide + NAD+ → H+ + lipoamide + NADH in the cytoplasm. pyruvate dehydrogenase (dihydrolipoamide dehydrogenase) (EC 1.8.1.4), encoded by P998_RS16935 or P998_RS25750 or P998_RS20440.
- D-Glyceraldehyde + H2O + NAD+ → D-glycerate + 2 H+ + NADH in the cytoplasm. aldehyde dehydrogenase D glyceraldehyde NAD, encoded by WP_003098285.1 or WP_003101230.1 or WP_004365831.1 or WP_003101377.1 or P998_RS28215 or WP_003112672.1 or P998_RS18415 or P998_RS07050 or WP_003107137.1 or P998_RS29960 or WP_003120440.1 or WP_003144022.1 or P998_RS30700 or P998_RS07890 or WP_003117412.1 or WP_003142487.1 or WP_023130144.1 or WP_003144056.1 or WP_003113043.1.
- D-Glycerate 2-phosphate ⇌ H2O + Phosphoenolpyruvate in the cytoplasm. Enolase (EC 4.2.1.11), encoded by 1163395.3.1299_3.peg.
- ADP + H+ + Phosphoenolpyruvate → ATP + Pyruvate in the cytoplasm. Pyruvate Kinase (EC 2.7.1.40), encoded by 1163395.3.3550_36.peg or 1163395.3.4497_36.peg.
- L-lactate + NAD+ ⇌ H+ + NADH + Pyruvate in the cytoplasm. L-Lactate Dehydrogenase (EC 1.1.1.27), encoded by P998_RS16280 or P998_RS25425 or P998_RS25425 or P998_RS16280.
- ATP + H2O + Pyruvate → AMP + 2 H+ + Phosphoenolpyruvate + phosphate in the cytoplasm. phosphoenolpyruvate synthase (EC 2.7.9.2), encoded by WP_003087815.1 or P998_RS19515 or WP_003098065.1.
- ATP + D-Fructose 1-phosphate → ADP + D-Fructose 1,6-bisphosphate + H+ in the cytoplasm. fructose-1-phosphate kinase (EC 2.7.1.56), encoded by unknown gene and (WP_003143313.1 or P998_RS10235).
- D-Fructose 1,6-bisphosphate ⇌ Dihydroxyacetone phosphate + Glyceraldehyde 3-phosphate in the cytoplasm. Fructose-Bisphosphate Aldolase (EC 4.1.2.13), encoded by 1163395.3.556_5.peg.
- Dihydroxyacetone phosphate ⇌ Glyceraldehyde 3-phosphate in the cytoplasm. Triose-Phosphate Isomerase (EC 5.3.1.1), encoded by 1163395.3.4942_45.peg.
- Glyceraldehyde 3-phosphate + NAD+ + phosphate ⇌ 3-Phospho-D-glyceroyl phosphate + H+ + NADH in the cytoplasm. Glyceraldehyde-3-Phosphate Dehydrogenase (EC 1.2.1.12, 1.2.1.59), encoded by 1163395.3.1749_11.peg or 1163395.3.2651_13.peg.
- 3-Phospho-D-glyceroyl phosphate + H2O → 3-Phospho-D-glycerate + H+ + phosphate in the cytoplasm. Acylphosphatase (EC 3.6.1.7), encoded by P998_RS23475.
- 3-Phospho-D-glycerate + ATP ⇌ 3-Phospho-D-glyceroyl phosphate + ADP in the cytoplasm. Phosphoglycerate Kinase (EC 2.7.2.3), encoded by 1163395.3.553_30.peg.
- 3-Phospho-D-glyceroyl phosphate ⇌ 2,3-bisphosphonato-D-glycerate(5-) + H+ in the cytoplasm. Diphosphoglyceromutase (EC 5.4.2.4), encoded by P998_RS0105985 or P998_RS28265.
- Glyceraldehyde 3-phosphate + NADP+ + phosphate ⇌ 3-Phospho-D-glyceroyl phosphate + H+ + NADPH in the cytoplasm. D-Glyceraldehyde-3-phosphate:NADP+ oxidoreductase(phosphorylating) (EC 1.2.1.13, 1.2.1.59), encoded by 1163395.3.2651_13.peg.
- D-Glycerate 2-phosphate ⇌ 3-Phospho-D-glycerate in the cytoplasm. Phosphoglycerate Mutase (EC 5.4.2.1, 5.4.2.11, 5.4.2.12), encoded by 1163395.3.5342_34.peg.
- D-Fructose 1,6-bisphosphate + H2O → D-Fructose 6-phosphate + phosphate in the cytoplasm. Fructose-Bisphosphatase (EC 3.1.3.11), encoded by 1163395.3.5319_8.peg.
- beta-D-glucose 6-phosphate ⇌ D-Fructose 6-phosphate in the cytoplasm. beta-D-Glucose 6-phosphate ketol-isomerase (EC 5.3.1.9), encoded by P998_RS25225 or WP_003100194.1.
- ATP + D-Fructose 6-phosphate → ADP + D-Fructose 1,6-bisphosphate + H+ in the cytoplasm. Phosphofructokinase (EC 2.7.1.11), no gene assigned.
- D-Glucose 6-phosphate ⇌ D-Fructose 6-phosphate in the cytoplasm. Glucose-6-Phosphate Isomerase (EC 5.3.1.9), encoded by 1163395.3.4925_27.peg.
- beta D-glucose ⇌ D-glucose in the cytoplasm. aldose 1-epimerase (glucose), reversible (EC 5.1.3.3), encoded by P998_RS34285 or P998_RS12045.
- ATP + D-glucose → ADP + D-Glucose 6-phosphate + H+ in the cytoplasm. Hexokinase (D-Glucose:ATP) (EC 2.7.1.1, 2.7.1.2), encoded by WP_003114838.1 or P998_RS12005.
- D-Glucose 6-phosphate ⇌ beta-D-glucose 6-phosphate in the cytoplasm. alpha-D-Glucose 6-phosphate ketol-isomerase (EC 5.3.1.9), encoded by WP_003100194.1 or P998_RS25225.
- D-Glucose 1-phosphate ⇌ D-Glucose 6-phosphate in the cytoplasm. Phosphoglucomutase (EC 5.4.2.2, 5.4.2.5, 5.4.2.8), encoded by P998_RS28265.
- ATP + beta D-glucose → ADP + beta-D-glucose 6-phosphate + H+ in the cytoplasm. ATPD-glucose 6-phosphotransferase (EC 2.7.1.1), encoded by P998_RS12005 or WP_003114838.1.
- ATP + D-Tagatose 6-phosphate → ADP + H+ + D-Tagatose 1,6-biphosphate in the cytoplasm. Phosphofructokinase (EC 2.7.1.11), encoded by (unknown gene and (P998_RS10235 or WP_003143313.1)) or WP_003146058.1.